One subsystem of 1680.0 (lanl/friendlyNets), a genome-scale metabolic model of Bifidobacterium adolescentis: 3 reactions.
The model file names no subsystems; reactions are grouped by the subsystem or pathway that their identifiers have in BiGG, VMH, KEGG or MetaCyc, so a group may be only a fragment of its pathway.

reaction | equation | compartment | EC | gene rule | PMID
RXN-8629 | DIHYDROLIPOYL-GCVH + NAD => PROTEIN-LIPOYLLYSINE + NADH + H+ | cytosol | 1.8.1.4 | - | -
glycine:H-protein-lipoyllysine oxidoreductase (decarboxylating, acceptor-amino-methylating) | Glycine + H+ + PROTEIN-LIPOYLLYSINE => CO2 + AMINOMETHYLDIHYDROLIPOYL-GCVH | cytosol | 1.4.4.2 | - | -
[protein]-8-S-aminomethyldihydrolipoyllysine:tetrahydrofolate aminomethyltransferase (ammonia-forming) | AMINOMETHYLDIHYDROLIPOYL-GCVH + Tetrahydrofolate => NH3 + 5-10-Methylenetetrahydrofolate + DIHYDROLIPOYL-GCVH | cytosol | 2.1.2.10 | - | -

Subsystem: glycine biosynthesis II